One subsystem of matlab_r5 (LabFisUFV/lista-GEM), a genome-scale metabolic model of Rhodotorula toruloides: 30 reactions and 24 genes.

1. 1-pyrroline-5-carboxylate dehydrogenase, EC 1.2.1.88
   1-pyrroline-5-carboxylate + 2 H2O + NAD <-> H+ + L-glutamate + NADH  (mitochondrion)
   Genes: RHTO_07378
   Note: Included by getModelFromHomology

2. aspartate transaminase, EC 2.6.1.1
   L-glutamate + oxaloacetate -> 2-oxoglutarate + L-aspartate  (mitochondrion)
   Genes: RHTO_01027
   Note: Included by getModelFromHomology

3. L-alanine transaminase, EC 2.6.1.2
   2-oxoglutarate + L-alanine <-> L-glutamate + pyruvate  (mitochondrion)
   Genes: RHTO_04103
   Note: Included by getModelFromHomology

4. L-erythro-4-hydroxyglutamate:2-oxoglutarate aminotransferase, EC 2.6.1.1
   2-oxoglutarate + erythro-4-hydroxy-L-glutamic acid -> 4-hydroxy-2-oxoglutarate + L-glutamate  (mitochondrion)
   Genes: RHTO_01027
   Note: Included by getModelFromHomology

5. adenylosuccinate lyase (AICAR), EC 4.3.2.2
   5'-phosphoribosyl-4-(N-succinocarboxamide)-5-aminoimidazole -> AICAR + fumarate  (cytoplasm)
   Genes: RHTO_00111
   Note: Included by getModelFromHomology

6. adenylosuccinate lyase, EC 4.3.2.2
   adenylo-succinate <-> AMP + fumarate  (cytoplasm)
   Genes: RHTO_00111
   Note: Included by getModelFromHomology

7. argininosuccinate lyase, EC 4.3.2.1
   (N(omega)-L-arginino)succinic acid <-> fumarate + L-arginine  (cytoplasm)
   Genes: RHTO_00558
   Note: Included by getModelFromHomology

8. alanine glyoxylate aminotransferase, EC 2.6.1.44
   glyoxylate + L-alanine -> L-glycine + pyruvate  (cytoplasm)
   Genes: RHTO_05191
   Note: Included by getModelFromHomology

9. L-1-pyrroline-3-hydroxy-5-carboxylate dehydrogenase, EC 1.2.1.88
   1-pyrroline-3-hydroxy-5-carboxylic acid + 2 H2O + NAD <-> erythro-4-hydroxy-L-glutamic acid + H+ + NADH  (mitochondrion)
   Genes: RHTO_07378
   Note: Included by getModelFromHomology

10. L-4-hydroxyglutamate semialdehyde dehydrogenase, EC 1.2.1.88
   H2O + L-4-hydroxyglutamic semialdehyde + NAD <-> erythro-4-hydroxy-L-glutamic acid + 2 H+ + NADH  (mitochondrion)
   Genes: RHTO_07378
   Note: Included by getModelFromHomology

11. 4-aminobutyrate transaminase, EC 2.6.1.19
   2-oxoglutarate + gamma-aminobutyrate -> L-glutamate + succinic semialdehyde  (cytoplasm)
   Genes: RHTO_00202
   Note: Included by getModelFromHomology

12. aspartate transaminase, EC 2.6.1.1
   2-oxoglutarate + L-aspartate <-> L-glutamate + oxaloacetate  (cytoplasm)
   Genes: RHTO_00425
   Note: Included by getModelFromHomology

13. glutamate decarboxylase, EC 4.1.1.15
   H+ + L-glutamate -> CO2 + gamma-aminobutyrate  (cytoplasm)
   Genes: RHTO_01440
   Note: Included by getModelFromHomology

14. glutamate dehydrogenase (NAD), EC 1.4.1.2
   H2O + L-glutamate + NAD -> 2-oxoglutarate + ammonium + H+ + NADH  (cytoplasm)
   Genes: RHTO_07718
   Note: Included by getModelFromHomology

15. glutamate dehydrogenase (NADP), EC 1.4.1.4
   2-oxoglutarate + ammonium + H+ + NADPH -> H2O + L-glutamate + NADP(+)  (cytoplasm)
   Genes: RHTO_04650
   Note: Included by getModelFromHomology

16. glutamine synthetase, EC 6.3.1.2
   ammonium + ATP + L-glutamate -> ADP + H+ + L-glutamine + phosphate  (cytoplasm)
   Genes: RHTO_00673
   Note: Included by getModelFromHomology

17. asparagine synthase (glutamine-hydrolysing), EC 6.3.5.4
   ATP + H2O + L-aspartate + L-glutamine -> AMP + diphosphate + H+ + L-asparagine + L-glutamate  (cytoplasm)
   Genes: RHTO_02759
   Note: Included by getModelFromHomology

18. L-asparaginase, EC 3.5.1.1
   H2O + L-asparagine -> ammonium + L-aspartate  (cytoplasm)
   Genes: RHTO_07901
   Note: Included by getModelFromHomology

19. adenylosuccinate synthase, EC 6.3.4.4
   GTP + IMP + L-aspartate -> adenylo-succinate + GDP + 2 H+ + phosphate  (cytoplasm)
   Genes: RHTO_02257
   Note: Included by getModelFromHomology

20. argininosuccinate synthase, EC 6.3.4.5
   ATP + L-aspartate + L-citrulline <-> (N(omega)-L-arginino)succinic acid + AMP + diphosphate + H+  (cytoplasm)
   Genes: RHTO_05147
   Note: Included by getModelFromHomology

21. aspartate carbamoyltransferase, EC 2.1.3.2, 6.3.5.5
   carbamoyl phosphate + L-aspartate -> H+ + N-carbamoyl-L-aspartate + phosphate  (cytoplasm)
   Genes: RHTO_04703 or RHTO_05549
   Note: Included by getModelFromHomology

22. carbamoyl-phosphate synthase (glutamine-hydrolysing), EC 2.1.3.2, 6.3.5.5
   2 ATP + bicarbonate + H2O + L-glutamine -> 2 ADP + carbamoyl phosphate + 2 H+ + L-glutamate + phosphate  (cytoplasm)
   Genes: RHTO_04703 or RHTO_05549 or RHTO_06321
   Note: Included by getModelFromHomology

23. glutamate synthase (NADH2), EC 1.4.1.14
   2-oxoglutarate + H+ + L-glutamine + NADH -> 2 L-glutamate + NAD  (cytoplasm)
   Genes: RHTO_00025
   Note: Included by getModelFromHomology

24. glutamine-fructose-6-phosphate transaminase, EC 2.6.1.16
   D-fructose 6-phosphate + L-glutamine -> alpha-D-glucosamine 6-phosphate + L-glutamate  (cytoplasm)
   Genes: RHTO_02328 or RHTO_02329
   Note: Included by getModelFromHomology

25. phosphoribosylpyrophosphate amidotransferase, EC 2.4.2.14
   H2O + L-glutamine + PRPP -> 5-phosphoribosylamine + diphosphate + L-glutamate  (cytoplasm)
   Genes: RHTO_02924
   Note: Included by getModelFromHomology

26. succinate-semialdehyde dehydrogenase (NADP), EC 1.2.1.16
   H2O + NADP(+) + succinic semialdehyde -> 2 H+ + NADPH + succinate  (cytoplasm)
   Genes: RHTO_02062
   Note: Included by getModelFromHomology

27. L-erythro-4-hydroxyglutamate:2-oxoglutarate aminotransferase, EC 2.6.1.1
   2-oxoglutarate + erythro-4-hydroxy-L-glutamic acid -> 4-hydroxy-2-oxoglutarate + L-glutamate  (cytoplasm)
   Genes: RHTO_00425
   Note: Included by getModelFromHomology

28. aspartate transaminase, EC 2.6.1.1
   2-oxoglutarate + L-aspartate <-> L-glutamate + oxaloacetate  (peroxisome)
   Genes: RHTO_00425
   Note: Included by getModelFromHomology

29. tyrosine transaminase, EC 2.6.1.1
   3-(4-hydroxyphenyl)pyruvate + L-glutamate -> 2-oxoglutarate + L-tyrosine  (peroxisome)
   Genes: RHTO_00425
   Note: Included by getModelFromHomology

30. L-erythro-4-hydroxyglutamate:2-oxoglutarate aminotransferase, EC 2.6.1.1
   2-oxoglutarate + erythro-4-hydroxy-L-glutamic acid -> 4-hydroxy-2-oxoglutarate + L-glutamate  (peroxisome)
   Genes: RHTO_00425
   Note: Included by getModelFromHomology

Genes: RHTO_07378, RHTO_00202, RHTO_00111, RHTO_02257, RHTO_05191, RHTO_00558, RHTO_05147, RHTO_02759, RHTO_04703, RHTO_05549, RHTO_00425, RHTO_01027, RHTO_06321, RHTO_01440, RHTO_07718, RHTO_04650, RHTO_00025, RHTO_00673, RHTO_02328, RHTO_02329, RHTO_04103, RHTO_07901, RHTO_02924, RHTO_02062

Subsystem: Alanine, aspartate and glutamate metabolism